KBase model GCF_001281045.1: Phenylalanine, tyrosine and tryptophan biosynthesis
Organism: Spiroplasma cantharicola
4 reactions.
The model file names no subsystems; reactions are grouped by the subsystem or pathway that their identifiers have in BiGG, VMH, KEGG or MetaCyc, so a group may be only a fragment of its pathway.

- H2O + Phosphoenolpyruvate + D-Erythrose4-phosphate => Phosphate + DAHP in the cytosol. Phosphoenolpyruvate:D-erythrose-4-phosphate C-(1-carboxyvinyl)transferase (phosphate hydrolysing, 2-carboxy-2-oxoethyl-forming) (EC 2.5.1.54, 4.1.2.15), no gene assigned.
- DAHP => Phosphate + 5-Dehydroquinate in the cytosol. 2-Dehydro-3-deoxy-D-arabino-heptonate 7-phosphate phosphate-lyase (cyclyzing) (EC 4.2.3.4), no gene assigned.
- 5-Dehydroquinate => H2O + 3-Dehydroshikimate in the cytosol. 3-Dehydroquinate hydro-lyase (EC 4.2.1.10), no gene assigned.
- 3-Dehydroshikimate => H2O + Protocatechuate in the cytosol. 3-Dehydroshikimate hydro-lyase (EC 4.2.1.118), no gene assigned.